AGORA2 Lactobacillus johnsonii ATCC 33200: genome-scale metabolic model of Lactobacillus johnsonii ATCC 33200 (version 2.01)
AGORA2 reconstructs the metabolism of human-associated microbes: drafts from KBase/ModelSEED refined with the DEMETER pipeline (Heinken et al. 2023, PMID 36658342).

The model has 1228 reactions, 1237 metabolites and 727 genes. Metabolites by compartment: cytoplasm 1092, extracellular 145.
Reactions are grouped by the subsystem they have in other AGORA2 strains.

Subsystems (reactions, genes):
- Exchange/demand reaction: 161, 122
- Glycerophospholipid metabolism: 153, 40
- Transport, extracellular: 140, 105
- Fatty acid synthesis: 86, 2
- Cell wall biosynthesis: 68, 32
- Nucleotide interconversion: 59, 47
- Glycolysis/gluconeogenesis: 27, 44
- Xenobiotics metabolism: 23, 17
- Pyrimidine synthesis: 22, 19
- Ubiquinone and other terpenoid-quinone biosynthesis: 21, 4
- Folate metabolism: 19, 18
- Starch and sucrose metabolism: 19, 19
- Peptide metabolism: 18, 2
- Flavonoid, isoflavonoid, and polyphenol metabolism: 18, 18
- Fructose and mannose metabolism: 16, 23
- Pentose phosphate pathway: 16, 24
- Aminosugar metabolism: 15, 20
- Pyruvate metabolism: 13, 21
- Vitamin B12 metabolism: 12, 4
- Thiamine metabolism: 12, 13
- Miscellaneous: 12, 14
- Galactose metabolism: 11, 20
- Pentose and glucuronate interconversions: 10, 15
- Fatty acid oxidation: 10, 6
- Phenylalanine metabolism: 10, 7
- Propanoate metabolism: 9, 20
- Methionine and cysteine metabolism: 9, 18
- NAD metabolism: 9, 12
- CoA synthesis: 8, 6
- Alanine and aspartate metabolism: 8, 10
- Respiration: 8, 15
- Terpenoid backbone biosynthesis: 8, 6
- Lysine metabolism: 7, 10
- Purine synthesis: 7, 3
- Arginine and proline metabolism: 6, 5
- Tryptophan metabolism: 6, 6
- Citric acid cycle: 6, 6
- Vitamin B2 metabolism: 6, 12
- Sphingolipid metabolism: 6, 7
- Plant polysaccharide degradation: 6, 7
- Squalene and cholesterol synthesis: 6, 13
- Vitamin B6 metabolism: 6, 5
- Heme synthesis: 6, 0
- Bile acid metabolism: 6, 4
- Tyrosine metabolism: 5, 10
- Purine catabolism: 5, 10
- N-glycan degradation: 5, 6
- Urea cycle: 5, 8
- Pyrimidine catabolism: 5, 5
- Glyoxylate and dicarboxylate metabolism: 5, 6
- O-glycan degradation: 5, 2
- Valine, leucine, and isoleucine metabolism: 5, 2
- Beta-alanine metabolism: 4, 6
- Sulfur metabolism: 4, 9
- Nucleotide salvage pathway: 4, 9
- Glutathione metabolism: 4, 3
- Glycine, serine, alanine, and threonine metabolism: 4, 4
- Drug metabolism: 4, 5
- Cholesterol metabolism: 4, 3
- Glutamate metabolism: 4, 5
- Vitamin A metabolism: 4, 4
- Butanoate metabolism: 3, 2
- Biotin metabolism: 3, 1
- Nucleotide sugar metabolism: 3, 6
- Others: 3, 7
- Benzoate degradation: 2, 3
- Atrazine degradation: 2, 4
- C5-branched dibasic acid metabolism: 2, 3
- Methane metabolism: 2, 1
- Lipopolysaccharide biosynthesis: 2, 4
- tRNA Charging: 2, 1
- Histidine metabolism: 2, 4
- Bile acid synthesis: 2, 2
- Histone phosphorylation: 2, 6
- Limonene and pinene degradation: 2, 2
- Reactions with no subsystem: 2, 1
- Unassigned: 2, 5
- Aminobenzoate degradation: 1, 4
- Heparan sulfate degradation: 1, 3
- Geraniol degradation: 1, 2
- Glycosphingolipid metabolism: 1, 4
- Inositol phosphate metabolism: 1, 2
- Biosynthesis of siderophore group nonribosomal peptides: 1, 2
- Cyanoamino acid metabolism: 1, 2
- Oxidative phosphorylation: 1, 2
- Isoquinoline alkaloid biosynthesis: 1, 1
- Selenoamino acid metabolism: 1, 2
- ROS detoxification: 1, 1
- CoA catabolism: 1, 1